Zeatin biosynthesis in Taylorella equigenitalis (strain MCE9)
Subsystem of Path2Models BMID000000142020, a genome-scale metabolic model of Taylorella equigenitalis (strain MCE9). It holds 1 reaction and 1 gene.
The model assigns no subsystems; reactions are grouped by the KEGG pathway of their KEGG reaction, so a group may be only a fragment of its pathway. Arrows are two-way because the pipeline did not curate directions.

1. delta2-isopentenyl-diphosphate:tRNA isopentenyltransferase, EC 2.5.1.75, 2.5.1.8
   Dimethylallyl diphosphate + polynucleotide ⇌ diphosphate(3-) + tRNA containing 6-isopentenyladenosine  (intracellular)
   Genes: TEQUI_0255
   KEGG R01122